One subsystem of KBase model GCF_000025705.1, a genome-scale metabolic model of Sideroxydans lithotrophicus ES-1: 6 reactions and 5 genes.
The model file names no subsystems; reactions are grouped by the subsystem or pathway that their identifiers have in BiGG, VMH, KEGG or MetaCyc, so a group may be only a fragment of its pathway.

1. ATP:4-amino-5-hydroxymethyl-2-methylpyrimidine 5-phosphotransferase, EC 2.7.1.49
   ATP + Toxopyrimidine <-> ADP + H+ + 4-Amino-5-phosphomethyl-2-methylpyrimidine  (cytosol)
   Genes: SLIT_RS00215

2. ATP:4-amino-2-methyl-5-phosphomethylpyrimidine phosphotransferase, EC 2.7.4.7
   ATP + H+ + 4-Amino-5-phosphomethyl-2-methylpyrimidine <-> ADP + 4-Amino-2-methyl-5-diphosphomethylpyrimidine  (cytosol)
   Genes: SLIT_RS00215

3. 2-methyl-4-amino-5-hydroxymethylpyrimidine-diphosphate:4-methyl-5-(2-phosphoethyl)-thiazole 2-methyl-4-aminopyridine-5-methenyltransferase, EC 2.5.1.3
   4-Methyl-5--2-phosphoethyl-thiazole + 4-Amino-2-methyl-5-diphosphomethylpyrimidine <-> PPi + Thiamine phosphate  (cytosol)
   Genes: SLIT_RS00210

4. ATP:thiamin-phosphate phosphotransferase, EC 2.7.4.16
   ATP + H+ + Thiamine phosphate <-> ADP + TPP  (cytosol)
   Genes: SLIT_RS03270

5. glycine oxidase, EC 1.4.3.19
   Glycine -> 3 H+ + Iminoglycine  (cytosol)
   Genes: SLIT_RS10400

6. 1-Deoxy-D-xylulose-5-phosphate pyruvate-lyase (carboxylating), EC 2.2.1.7
   Pyruvate + H+ + Glyceraldehyde3-phosphate -> CO2 + 1-deoxy-D-xylulose5-phosphate  (cytosol)
   Genes: SLIT_RS03510

Subsystem: Thiamine metabolism